A KEGG organism pathway
Organism: Acidithiobacillus caldus SM-1 (Prokaryotes > Bacteria > other Pseudomonadota > Acidithiobacillus)
Genes are placed on KEGG's reference pathway by orthology. The organism may not use every step.

[Reaction sequence 1]
(1) Pyruvate + Thiamin diphosphate => 2-(alpha-Hydroxyethyl)thiamine diphosphate. Pyruvate + Thiamin diphosphate <=> 2-(alpha-Hydroxyethyl)thiamine diphosphate + CO2 (R00014, EC 1.2.4.1). Catalysed by pyruvate dehydrogenase E1 component subunit alpha: Atc_0280, Atc_1327; pyruvate dehydrogenase E1 component subunit beta: Atc_0279, Atc_1326.
(2) 2-(alpha-Hydroxyethyl)thiamine diphosphate + Enzyme N6-(lipoyl)lysine <=> [Dihydrolipoyllysine-residue acetyltransferase] S-acetyldihydrolipoyllysine + Thiamin diphosphate (R03270, EC 1.2.4.1). Catalysed by pyruvate dehydrogenase E1 component subunit alpha: Atc_0280, Atc_1327; pyruvate dehydrogenase E1 component subunit beta: Atc_0279, Atc_1326.
(3) [Dihydrolipoyllysine-residue acetyltransferase] S-acetyldihydrolipoyllysine <=> Acetyl-CoA + Enzyme N6-(dihydrolipoyl)lysine. Acetyl-CoA + Enzyme N6-(dihydrolipoyl)lysine <=> CoA + [Dihydrolipoyllysine-residue acetyltransferase] S-acetyldihydrolipoyllysine (R02569, EC 2.3.1.12). Catalysed by pyruvate dehydrogenase E2 component (dihydrolipoyllysine-residue acetyltransferase): Atc_1325.
Alternative to steps 1-3: Pyruvate => Acetyl-CoA. Pyruvate + CoA + NAD+ <=> Acetyl-CoA + CO2 + NADH + H+ (R00209, EC 1.2.1.104). Catalysed by pyruvate dehydrogenase E1 component subunit alpha: Atc_0280, Atc_1327; pyruvate dehydrogenase E1 component subunit beta: Atc_0279, Atc_1326; dihydrolipoyl dehydrogenase: Atc_0278, Atc_1002, Atc_2277; pyruvate dehydrogenase E2 component (dihydrolipoyllysine-residue acetyltransferase): Atc_1325.
(4) Enzyme N6-(dihydrolipoyl)lysine <=> Enzyme N6-(lipoyl)lysine. Enzyme N6-(dihydrolipoyl)lysine + NAD+ <=> Enzyme N6-(lipoyl)lysine + NADH + H+ (R07618, EC 1.8.1.4). Catalysed by dihydrolipoyl dehydrogenase: Atc_0278, Atc_1002, Atc_2277.

[Reaction sequence 2 (genes listed for only part of it)]
(1) Phosphoenolpyruvate => Oxaloacetate. Orthophosphate + Oxaloacetate <=> H2O + Phosphoenolpyruvate + CO2 (R00345, EC 4.1.1.31). Catalysed by phosphoenolpyruvate carboxylase: Atc_1791.
(2) Oxaloacetate <=> (S)-Malate. Reaction R00343. No gene is listed for this step.
(3) (S)-Malate <=> Pyruvate + CO2. (S)-Malate + NADP+ <=> Pyruvate + CO2 + NADPH + H+ (R00216, EC 1.1.1.40). Catalysed by malate dehydrogenase (oxaloacetate-decarboxylating)(NADP+): Atc_0814.
(4) Pyruvate <=> Phosphoenolpyruvate. Reaction R00206. No gene is listed for this step.

[Further reactions]
Acetyl phosphate <=> Acetate. ATP + Acetate <=> ADP + Acetyl phosphate (R00315, EC 2.7.2.1). Catalysed by acetate kinase: Atc_1324.
Pyruvate <=> Phosphoenolpyruvate. ATP + Pyruvate + H2O <=> AMP + Phosphoenolpyruvate + Orthophosphate (R00199, EC 2.7.9.2). Catalysed by pyruvate, water dikinase: Atc_1330.
Phosphoenolpyruvate => Pyruvate. ATP + Pyruvate <=> ADP + Phosphoenolpyruvate (R00200, EC 2.7.1.40). Catalysed by pyruvate kinase: Atc_0074, Atc_1530, Atc_2563.
Acetate <=> Acetyl adenylate. ATP + Acetate <=> Diphosphate + Acetyl adenylate (R00316, EC 6.2.1.1). Catalysed by acetyl-CoA synthetase: Atc_1528.
Acetyl adenylate <=> Acetyl-CoA. Acetyl adenylate + CoA <=> AMP + Acetyl-CoA (R00236, EC 6.2.1.1). Catalysed by acetyl-CoA synthetase: Atc_1528.
Acetyl-CoA => Malonyl-CoA. ATP + Acetyl-CoA + HCO3- <=> ADP + Orthophosphate + Malonyl-CoA (R00742, EC 6.4.1.2). Catalysed by acetyl-CoA carboxylase, biotin carboxylase subunit: Atc_2872; acetyl-CoA carboxylase carboxyl transferase subunit alpha: Atc_0859; acetyl-CoA carboxylase carboxyl transferase subunit beta: Atc_2170; acetyl-CoA carboxylase biotin carboxyl carrier protein: Atc_2873.
Acetyl-CoA => alpha-Isopropylmalate. alpha-Isopropylmalate + CoA <=> Acetyl-CoA + 3-Methyl-2-oxobutanoic acid + H2O (R01213, EC 2.3.3.13). Catalysed by 2-isopropylmalate synthase: Atc_2403.
(R)-Lactate <=> Pyruvate. (R)-Lactate + NAD+ <=> Pyruvate + NADH + H+ (R00704, EC 1.1.1.28). Catalysed by D-lactate dehydrogenase: Atc_1088.
Phosphoenolpyruvate => Pyruvate. Nucleoside triphosphate + Pyruvate <=> NDP + Phosphoenolpyruvate (R02320, EC 2.7.1.40). Catalysed by pyruvate kinase: Atc_0074, Atc_1530, Atc_2563.
(S)-Malate <=> Fumarate. (S)-Malate <=> Fumarate + H2O (R01082, EC 4.2.1.2). Catalysed by fumarate hydratase, class II: Atc_0409.
(R)-S-Lactoylglutathione => (R)-Lactate. (R)-S-Lactoylglutathione + H2O <=> Glutathione + (R)-Lactate (R01736, EC 3.1.2.6). Catalysed by hydroxyacylglutathione hydrolase: Atc_0551, Atc_1902.
(R)-S-Lactoylglutathione <=> Methylglyoxal. (R)-S-Lactoylglutathione <=> Glutathione + Methylglyoxal (R02530, EC 4.4.1.5). Catalysed by lactoylglutathione lyase: Atc_2454.

Name of this pathway: Pyruvate metabolism - Acidithiobacillus caldus SM-1
KEGG pathway acu00620
Class: Metabolism > Carbohydrate metabolism

[Modules complete in this genome]
Pyruvate oxidation, pyruvate => acetyl-CoA (M00307)
